output (mishakula-group/BioEMMA_article): D-myo-inositol (1,3,4)-trisphosphate biosynthesis
Organism: an organism or community that the file does not name
7 reactions and 7 genes.

1. myo-Inositol-hexakisphosphate 3-phosphohydrolase (rxn02417_c0), EC 3.1.3.62
   H2O + Phytate => Phosphate + H+ + Inositol 1,2,4,5,6-pentakisphosphate  (cytosol)
   Genes: GJPNBCKF_00422 or GJPNBCKF_03604
   KEGG R03371; MetaNetX MNXR108127

2. myo-inositol-hexakisphosphate 4-phosphohydrolase (rxn02418_c0), EC 3.1.3.62
   H2O + Phytate => Phosphate + H+ + Inositol 1,2,3,5,6-pentakisphosphate  (cytosol)
   Genes: GJPNBCKF_00222 or GJPNBCKF_00422 or GJPNBCKF_00573 or GJPNBCKF_02927 or GJPNBCKF_02992 or GJPNBCKF_03604 or GJPNBCKF_03859
   KEGG R03372; MetaNetX MNXR101581

3. D-myo-Inositol 1,3,4,5-tetrakisphosphate 3-phosphohydrolase (rxn02461_c0), EC 3.1.3.62
   H2O + Inositol 1,3,4,5-tetrakisphosphate => Phosphate + H+ + Ins(1,4,5)P3  (cytosol)
   Genes: GJPNBCKF_00422 or GJPNBCKF_03604
   KEGG R03434; MetaNetX MNXR108167

4. myo-inositol-hexakisphosphate 5-phosphohydrolase (rxn07414_c0), EC 3.1.3.62
   H2O + Phytate => Phosphate + H+ + myo-Inositol 1,2,3,4,6-pentakisphosphate  (cytosol)
   Genes: GJPNBCKF_00422 or GJPNBCKF_03604
   KEGG R07583; MetaNetX MNXR111204

5. myo-inositol-hexakisphosphate 5-phosphohydrolase (rxn07415_c0), EC 3.1.3.62
   H2O + Phytate => Phosphate + H+ + myo-Inositol pentakisphosphate  (cytosol)
   Genes: GJPNBCKF_00422 or GJPNBCKF_03604
   KEGG R07584; MetaNetX MNXR111205

6. RXN-10942 (rxn21242_c0), EC 3.1.3.62
   H2O + Phytate => Phosphate + 6 H+ + (1R,2R,3S,4R,5S,6S)-6-hydroxycyclohexane-1,2,3,4,5-pentayl pentakis(phosphate)  (cytosol)
   Genes: GJPNBCKF_00422 or GJPNBCKF_03604

7. MIPP (rxn24520_c0), EC 3.1.3.62
   H2O + Phytate => Phosphate + 6 H+ + D-myo-inositol-pentakisphosphates  (cytosol)
   Genes: GJPNBCKF_00422 or GJPNBCKF_03604